One subsystem of P3_C4 (Mvgnu/glyclact), a genome-scale metabolic model of an organism or community that the file does not name: 3 reactions and 2 genes.
The model file names no subsystems; reactions are grouped by the subsystem or pathway that their identifiers have in BiGG, VMH, KEGG or MetaCyc, so a group may be only a fragment of its pathway.

reaction | equation | compartment | EC | gene rule | PMID
L-Phenylalanine carboxy-lyase | H+ + L-Phenylalanine → CO2 + Phenethylamine | cytosol | 4.1.1.28, 4.1.1.53 | ACBEEBDG_03678 | -
Phenethylamine oxidase | H2O + O2 + Phenethylamine → Hydrogen peroxide + Ammonium + Phenylacetaldehyde | cytosol | 1.4.3.21, 1.4.3.22, 1.4.3.4, 1.4.3.6 | - | -
Phenylpyruvate:oxygen oxidoreductase (hydroxylating,decarboxylating) | O2 + Phenylpyruvate → 2-Hydroxyphenylacetate + CO2 | cytosol | 1.13.11.27 | ACBEEBDG_07478 | -

Genes: ACBEEBDG_03678, ACBEEBDG_07478

Subsystem: Phenylalanine metabolism